A KEGG organism pathway
Organism: Treponema pallidum subsp. pertenue Gauthier (Prokaryotes > Bacteria > Spirochaetota > Treponema)
Projected from a reference pathway through KEGG orthologs, so not all of it need apply to this organism.

## Reactions
  meso-2,6-Diaminoheptanedioate => UDP-N-acetylmuramoyl-L-alanyl-gamma-D-glutamyl-meso-2,6-diaminopimelate. ATP + UDP-N-acetylmuramoyl-L-alanyl-D-glutamate + meso-2,6-Diaminoheptanedioate <=> ADP + Orthophosphate + UDP-N-acetylmuramoyl-L-alanyl-gamma-D-glutamyl-meso-2,6-diaminopimelate (R02788, EC 6.3.2.13). Catalysed by UDP-N-acetylmuramoyl-L-alanyl-D-glutamate--2,6-diaminopimelate ligase: murE (TPEGAU_0933).
  UDP-N-acetylmuramoyl-L-alanyl-gamma-D-glutamyl-meso-2,6-diaminopimelate => UDP-N-acetylmuramoyl-L-alanyl-D-glutamyl-6-carboxy-L-lysyl-D-alanyl-D-alanine. ATP + UDP-N-acetylmuramoyl-L-alanyl-gamma-D-glutamyl-meso-2,6-diaminopimelate + D-Alanyl-D-alanine <=> ADP + Orthophosphate + UDP-N-acetylmuramoyl-L-alanyl-D-glutamyl-6-carboxy-L-lysyl-D-alanyl-D-alanine (R04617, EC 6.3.2.10). Catalysed by UDP-N-acetylmuramoyl-tripeptide--D-alanyl-D-alanine ligase: murF (TPEGAU_0386).

The pathway described above: Lysine biosynthesis - Treponema pallidum subsp. pertenue Gauthier
KEGG pathway tpg00300
Class: Metabolism > Amino acid metabolism
